Pathway: Metabolic pathways - Humisphaera borealis (part 5 of 7)
KEGG pathway hbs01100
Organism: Humisphaera borealis (Prokaryotes > Bacteria > Planctomycetota > Humisphaera)
Derived from the reference map by orthology, which does not show that the pathway is active here.

Further reactions:
- trans-Anhydromevalonate 5-phosphate <=> Isopentenyl phosphate. trans-Anhydromevalonate 5-phosphate <=> Isopentenyl phosphate + CO2 (R12895, EC 4.1.1.126). Catalysed by flavin prenyltransferase: IPV69_16570.
- L-2-Aminoadipate 6-semialdehyde <=> L-2-Aminoadipate (R13037). Catalysed by L-aminoadipate-semialdehyde dehydrogenase: IPV69_09805.
- L-2-Aminoadipate <=> 2-Oxoadipate. L-2-Aminoadipate + 2-Oxoglutarate <=> 2-Oxoadipate + L-Glutamate (R01939, EC 2.6.1.39). Catalysed by 2-aminoadipate transaminase: IPV69_14505.
- Hydrogenobyrinate a,c diamide <=> Cob(II)yrinate a,c diamide. Hydrogenobyrinate a,c diamide + Cobalt ion + ATP + H2O <=> Cob(II)yrinate a,c diamide + Orthophosphate + ADP + H+ (R05227, EC 6.6.1.2). Catalysed by cobaltochelatase CobN: IPV69_12230.
- D-Glycerate <=> 2-Phospho-D-glycerate. D-Glycerate + ATP <=> 2-Phospho-D-glycerate + ADP (R08572, EC 2.7.1.165). Catalysed by glycerate 2-kinase: IPV69_08325.
- L-Glutamate <=> L-Glutamyl-tRNA(Glu). tRNA(Glu) + L-Glutamate + ATP <=> L-Glutamyl-tRNA(Glu) + Diphosphate + AMP (R05578, EC 6.1.1.17). Catalysed by glutamyl-tRNA synthetase: gltX (IPV69_11510), gluQRS (IPV69_18050).
- Glycolate + Oxygen <=> Glyoxylate + Hydrogen peroxide (R00475, EC 1.1.3.15). Catalysed by glycolate dehydrogenase FAD-linked subunit: IPV69_25050; glycolate dehydrogenase FAD-binding subunit: IPV69_20785; glycolate dehydrogenase iron-sulfur subunit: IPV69_20780.
- Glyoxylate + L-Glutamate <=> 2-Oxoglutarate + Glycine. Glycine + 2-Oxoglutarate <=> Glyoxylate + L-Glutamate (R00372, EC 2.6.1.-). Catalysed by 2-aminoadipate transaminase: IPV69_14505.
- Glyoxylate <=> Glycine. L-Alanine + Glyoxylate <=> Pyruvate + Glycine (R00369, EC 2.6.1.-). Catalysed by 2-aminoadipate transaminase: IPV69_14505.
- D-Ribulose 1-phosphate <=> Glycerone phosphate. D-Ribulose 1-phosphate <=> Glycerone phosphate + Glycolaldehyde (R12696, EC 4.1.2.17). Catalysed by L-fuculose-phosphate aldolase: IPV69_01180, IPV69_18135.
- 1-Deoxy-D-xylulose 5-phosphate + Iminoglycine + Thiocarboxy-[sulfur-carrier protein] <=> 2-[(2R,5Z)-2-Carboxy-4-methylthiazol-5(2H)-ylidene]ethyl phosphate. 1-Deoxy-D-xylulose 5-phosphate + Iminoglycine + Thiocarboxy-[sulfur-carrier protein] <=> 2-[(2R,5Z)-2-Carboxy-4-methylthiazol-5(2H)-ylidene]ethyl phosphate + Sulfur-carrier protein + 2 H2O (R10247, EC 2.8.1.10). Catalysed by thiazole synthase: IPV69_15925.
- Demethylmenaquinol <=> Menaquinol. Demethylmenaquinol + S-Adenosyl-L-methionine <=> Menaquinol + S-Adenosyl-L-homocysteine (R09736, EC 2.1.1.163). Catalysed by demethylmenaquinone methyltransferase / 2-methoxy-6-polyprenyl-1,4-benzoquinol methylase: IPV69_10790, IPV69_16565.
- Xylitol <=> D-Xylulose. Xylitol + NAD+ <=> D-Xylulose + NADH + H+ (R01896, EC 1.1.1.14, 1.1.1.9). Catalysed by L-iditol 2-dehydrogenase: IPV69_03030; D-xylulose reductase: IPV69_13400.
- D-Xylulose <=> D-Xylulose 5-phosphate. ATP + D-Xylulose <=> ADP + D-Xylulose 5-phosphate (R01639, EC 2.7.1.17). Catalysed by xylulokinase: IPV69_06515, xylB (IPV69_17085).
- N-Succinyl-2-L-amino-6-oxoheptanedioate <=> N-Succinyl-LL-2,6-diaminoheptanedioate. N-Succinyl-LL-2,6-diaminoheptanedioate + 2-Oxoglutarate <=> N-Succinyl-2-L-amino-6-oxoheptanedioate + L-Glutamate (R04475, EC 2.6.1.17). Catalysed by acetylornithine/N-succinyldiaminopimelate aminotransferase: IPV69_07120.
- Cob(II)yrinate a,c diamide <=> Adenosyl cobyrinate a,c diamide. 2 ATP + 2 Cob(II)yrinate a,c diamide + [Reduced NADPH---hemoprotein reductase] <=> 2 Triphosphate + 2 Adenosyl cobyrinate a,c diamide + [Oxidized NADPH---hemoprotein reductase] (R12184, EC 2.5.1.17). Catalysed by cob(I)alamin adenosyltransferase: IPV69_11580.
- N1-(5-Phospho-alpha-D-ribosyl)-5,6-dimethylbenzimidazole <=> alpha-Ribazole. N1-(5-Phospho-alpha-D-ribosyl)-5,6-dimethylbenzimidazole + H2O <=> alpha-Ribazole + Orthophosphate (R04594, EC 3.1.3.73). Catalysed by ribonuclease H / adenosylcobalamin/alpha-ribazole phosphatase: IPV69_05690.
- trans-Cinnamate <=> cis-3-(3-Carboxyethenyl)-3,5-cyclohexadiene-1,2-diol. trans-Cinnamate + Oxygen + NADH + H+ <=> cis-3-(3-Carboxyethenyl)-3,5-cyclohexadiene-1,2-diol + NAD+ (R06783, EC 1.14.12.19). Catalysed by 3-phenylpropionate/trans-cinnamate dioxygenase ferredoxin reductase component: IPV69_16325.
- Phenylacetic acid <=> Phenylacetyl-CoA. ATP + Phenylacetic acid + CoA <=> AMP + Diphosphate + Phenylacetyl-CoA (R02539, EC 6.2.1.30). Catalysed by phenylacetate-CoA ligase: IPV69_17510.
- (Z)-But-2-ene-1,2,3-tricarboxylate <=> (2S,3R)-3-Hydroxybutane-1,2,3-tricarboxylate. (2S,3R)-3-Hydroxybutane-1,2,3-tricarboxylate <=> (Z)-But-2-ene-1,2,3-tricarboxylate + H2O (R04425, EC 4.2.1.99). Catalysed by aconitate hydratase A / 2-methylisocitrate dehydratase: acnA.
- L-Leucine <=> 4-Methyl-2-oxopentanoate. L-Leucine + 2-Oxoglutarate <=> 4-Methyl-2-oxopentanoate + L-Glutamate (R01090, EC 2.6.1.42). Catalysed by branched-chain amino acid aminotransferase: IPV69_00455, ilvE.
- GDP-mannose <=> GDP-L-galactose (R00889, EC 5.1.3.18). Catalysed by GDP-D-mannose 3', 5'-epimerase: IPV69_06935.
- Isopenicillin N <=> Penicillin N (R04147, EC 5.1.1.17). Catalysed by isopenicillin-N epimerase: IPV69_22455.
- Oxaloacetate <=> L-Aspartate. L-Aspartate + 2-Oxoglutarate <=> Oxaloacetate + L-Glutamate (R00355, EC 2.6.1.1). Catalysed by aspartate aminotransferase: IPV69_03270.
- Anthraniloyl-CoA <=> 2-Methylquinolin-4-ol. Anthraniloyl-CoA + 2 Malonyl-CoA <=> 2-Methylquinolin-4-ol + 3 CO2 + 3 CoA (R12049, EC 2.3.1.-). Catalysed by acyl carrier protein: acpP (IPV69_19130).
- Indoleglycerol phosphate <=> Indole. Indoleglycerol phosphate <=> Indole + D-Glyceraldehyde 3-phosphate (R02340, EC 4.2.1.20). Catalysed by tryptophan synthase alpha chain: IPV69_03355; tryptophan synthase beta chain: trpB.
- Acetate <=> Acetyl-CoA. ATP + Acetate + CoA <=> AMP + Diphosphate + Acetyl-CoA (R00235, EC 6.2.1.1). Catalysed by acetyl-CoA synthetase: acs (IPV69_22135).
- L-Gulonate <=> L-Gulono-1,4-lactone. L-Gulono-1,4-lactone + H2O <=> L-Gulonate (R02933, EC 3.1.1.17). Catalysed by gluconolactonase: IPV69_08715, IPV69_16335, IPV69_18125.
- 5,10-Methylenetetrahydrofolate <=> 5-Methyltetrahydrofolate. 5-Methyltetrahydrofolate + NAD+ <=> 5,10-Methylenetetrahydrofolate + NADH + H+ (R07168, EC 1.5.1.54). Catalysed by methylenetetrahydrofolate reductase (NADH): metF (IPV69_08780).
- Thiamin monophosphate <=> Thiamine. Thiamin monophosphate + H2O <=> Thiamine + Orthophosphate (R02135, EC 3.1.3.100). Catalysed by ribosome biogenesis GTPase / thiamine phosphate phosphatase: rsgA (IPV69_03645).
- L-Threonine <=> 2-Oxobutanoate. L-Threonine <=> 2-Oxobutanoate + Ammonia (R00996, EC 4.3.1.19). Catalysed by threonine dehydratase: IPV69_01950.
- 7,8-Dihydroneopterin 3'-triphosphate <=> 6-Pyruvoyltetrahydropterin. 7,8-Dihydroneopterin 3'-triphosphate <=> 6-Pyruvoyltetrahydropterin + Triphosphate (R04286, EC 4.2.3.12). Catalysed by 6-pyruvoyltetrahydropterin/6-carboxytetrahydropterin synthase: IPV69_14485, IPV69_22800, queD.
- Lycopene <=> 1-Hydroxy-1,2-dihydrolycopene. Lycopene + H2O <=> 1-Hydroxy-1,2-dihydrolycopene (R07519, EC 4.2.1.131). Catalysed by carotenoid 1,2-hydratase: IPV69_02315.
- Anhydrorhodovibrin <=> Rhodovibrin. Anhydrorhodovibrin + H2O <=> Rhodovibrin (R07522, EC 4.2.1.131). Catalysed by carotenoid 1,2-hydratase: IPV69_02315.
- Ammonia <=> L-Glutamine. ATP + L-Glutamate + Ammonia <=> ADP + Orthophosphate + L-Glutamine (R00253, EC 6.3.1.2). Catalysed by glutamine synthetase: IPV69_00495, IPV69_00540, glnA (IPV69_21345).
- (2R)-O-Phospho-3-sulfolactate <=> (2R)-3-Sulfolactate. (2R)-O-Phospho-3-sulfolactate + H2O <=> (2R)-3-Sulfolactate + Orthophosphate (R05789, EC 3.1.3.71). Catalysed by 2-phosphosulfolactate phosphatase: IPV69_06415.
- (2R)-3-Sulfolactate <=> 3-Sulfopyruvate. (2R)-3-Sulfolactate + NAD+ <=> 3-Sulfopyruvate + NADH + H+ (R07136, EC 1.1.1.37). Catalysed by malate dehydrogenase: mdh.
- O-Phospho-L-homoserine <=> L-Threonine. O-Phospho-L-homoserine + H2O <=> L-Threonine + Orthophosphate (R01466, EC 4.2.3.1). Catalysed by threonine synthase: IPV69_01110, thrC (IPV69_18630), IPV69_21415.
- L-Xylulose 5-phosphate <=> L-Ribulose 5-phosphate. L-Ribulose 5-phosphate <=> L-Xylulose 5-phosphate (R03244, EC 5.1.3.22). Catalysed by L-ribulose-5-phosphate 3-epimerase: IPV69_02400, IPV69_06650, IPV69_14800, IPV69_16190, IPV69_23625.
- 8-Amino-7-(carboxyamino)nonanoate <=> Dethiobiotin. 8-Amino-7-(carboxyamino)nonanoate + ATP <=> Dethiobiotin + ADP + Orthophosphate (R12934, EC 6.3.3.3). Catalysed by dethiobiotin synthetase: bioD.
- D-Glucose 1-phosphate <=> CDP-glucose. CTP + D-Glucose 1-phosphate <=> Diphosphate + CDP-glucose (R00956, EC 2.7.7.33). Catalysed by glucose-1-phosphate cytidylyltransferase: IPV69_07955.
- UDP-N-acetyl-alpha-D-glucosamine <=> UDP-N-acetyl-2-amino-2-deoxy-D-glucuronate. UDP-N-acetyl-alpha-D-glucosamine + 2 NAD+ + H2O <=> UDP-N-acetyl-2-amino-2-deoxy-D-glucuronate + 2 NADH + 2 H+ (R00421, EC 1.1.1.136). Catalysed by UDP-N-acetyl-D-glucosamine dehydrogenase: IPV69_12550.
- Decaprenol phosphate + UDP-N-acetyl-D-glucosamine <=> GlcNAc-pyrophosphoryldecaprenol. UDP-N-acetyl-D-glucosamine + Decaprenol phosphate <=> UMP + GlcNAc-pyrophosphoryldecaprenol (R12075, EC 2.7.8.35). Catalysed by UDP-GlcNAc:undecaprenyl-phosphate/decaprenyl-phosphate GlcNAc-1-phosphate transferase: IPV69_12625, IPV69_13310.
- N-Acetyl-alpha-D-galactosamine 1-phosphate <=> UDP-N-acetyl-D-galactosamine. UTP + N-Acetyl-alpha-D-galactosamine 1-phosphate <=> Diphosphate + UDP-N-acetyl-D-galactosamine (R10183, EC 2.7.7.83). Catalysed by UDP-N-acetylglucosamine/UDP-N-acetylgalactosamine diphosphorylase: IPV69_22855.
- gamma-Carotene <=> 1'-Hydroxy-gamma-carotene. gamma-Carotene + H2O <=> 1'-Hydroxy-gamma-carotene (R07516, EC 4.2.1.131). Catalysed by carotenoid 1,2-hydratase: IPV69_02315.
- 1D-myo-Inositol 3-phosphate <=> myo-Inositol. 1D-myo-Inositol 3-phosphate + H2O <=> myo-Inositol + Orthophosphate (R01187, EC 3.1.3.25). Catalysed by myo-inositol-1(or 4)-monophosphatase: IPV69_15595.
- L-Arginine <=> Agmatine. L-Arginine <=> Agmatine + CO2 (R00566, EC 4.1.1.19). Catalysed by arginine decarboxylase: speA (IPV69_10215).
- D-Ribulose 5-phosphate + Formaldehyde <=> D-arabino-Hex-3-ulose 6-phosphate (R05338, EC 4.1.2.43). Catalysed by 3-hexulose-6-phosphate synthase: IPV69_02725.
- 1-Acyl-sn-glycerol 3-phosphate <=> Phosphatidate. Phosphatidate + CoA <=> 1-Acyl-sn-glycerol 3-phosphate + Acyl-CoA (R02241, EC 2.3.1.51). Catalysed by 1-acyl-sn-glycerol-3-phosphate acyltransferase: IPV69_08985, IPV69_08990, IPV69_13785, IPV69_19865.
- 4-Amino-5-hydroxymethyl-2-methylpyrimidine diphosphate + 4-Methyl-5-(2-phosphooxyethyl)thiazole <=> Thiamin monophosphate. 4-Amino-5-hydroxymethyl-2-methylpyrimidine diphosphate + 4-Methyl-5-(2-phosphooxyethyl)thiazole <=> Diphosphate + Thiamin monophosphate (R03223, EC 2.5.1.3). Catalysed by thiamine-phosphate pyrophosphorylase: thiE.
- 1,6-Anhydro-N-acetyl-beta-muramate <=> N-Acetylmuramic acid 6-phosphate. ATP + 1,6-Anhydro-N-acetyl-beta-muramate + H2O <=> ADP + N-Acetylmuramic acid 6-phosphate (R12755, EC 2.7.1.170). Catalysed by anhydro-N-acetylmuramic acid kinase: IPV69_16580.
- Prephenate <=> Phenylpyruvate. Prephenate <=> Phenylpyruvate + H2O + CO2 (R01373, EC 4.2.1.51). Catalysed by chorismate mutase / prephenate dehydratase: pheA.
- Phenylpyruvate <=> L-Phenylalanine. L-Phenylalanine + 2-Oxoglutarate <=> Phenylpyruvate + L-Glutamate (R00694, EC 2.6.1.1, 2.6.1.9). Catalysed by aspartate aminotransferase: IPV69_03270; histidinol-phosphate aminotransferase: hisC.
- L-Arogenate <=> L-Phenylalanine. L-Arogenate <=> L-Phenylalanine + H2O + CO2 (R00691, EC 4.2.1.51). Catalysed by chorismate mutase / prephenate dehydratase: pheA.
- UDP-glucuronate <=> UDP-D-xylose. UDP-glucuronate <=> UDP-D-xylose + CO2 (R01384, EC 4.1.1.35). Catalysed by UDP-glucuronate decarboxylase: IPV69_07945.
- 2,4-Diacetamido-2,4,6-trideoxy-D-mannopyranose <=> N,N'-Diacetyllegionaminate. 2,4-Diacetamido-2,4,6-trideoxy-D-mannopyranose + Phosphoenolpyruvate + H2O <=> N,N'-Diacetyllegionaminate + Orthophosphate (R10304, EC 2.5.1.101). Catalysed by N,N'-diacetyllegionaminate synthase: IPV69_22560.
- D-Glucuronate <=> D-Glucuronate 1-phosphate. ATP + D-Glucuronate <=> ADP + D-Glucuronate 1-phosphate (R01476, EC 2.7.1.43). Catalysed by glucuronokinase: IPV69_06525.
- Nitrite <=> Ammonia. Ammonia + 2 H2O + 6 Oxidized ferredoxin <=> Nitrite + 6 Reduced ferredoxin + 6 H+ (R00790, EC 1.7.7.1). Catalysed by ferredoxin-nitrite reductase: IPV69_25765.
- GDP-4-dehydro-6-deoxy-D-mannose <=> GDP-L-fucose. GDP-L-fucose + NADP+ <=> GDP-4-dehydro-6-deoxy-D-mannose + NADPH + H+ (R05692, EC 1.1.1.271). Catalysed by GDP-L-fucose synthase: IPV69_17065.
- Hexadecanoic acid <=> Palmitoyl-CoA. ATP + Hexadecanoic acid + CoA <=> AMP + Palmitoyl-CoA + Diphosphate (R01280, EC 6.2.1.3). Catalysed by long-chain-fatty-acid---CoA ligase: IPV69_11785, IPV69_15495.
- Ubiquinone + NADH + H+ => Ubiquinol + NAD+. Ubiquinone + NADH + H+ + 4 H+ <=> Ubiquinol + NAD+ + 4 H+ (R11945, EC 7.1.1.2). Catalysed by NADH-quinone oxidoreductase subunit A: IPV69_12010, IPV69_14685; NADH-quinone oxidoreductase subunit B: IPV69_15515, IPV69_21515; NADH-quinone oxidoreductase subunit C: IPV69_15685, IPV69_19935; NADH-quinone oxidoreductase subunit D: IPV69_00875, IPV69_14720; NADH-quinone oxidoreductase subunit E: IPV69_14710; NADH-quinone oxidoreductase subunit F: nuoF (IPV69_12870); NADH-quinone oxidoreductase subunit G: IPV69_23015; NADH-quinone oxidoreductase subunit H: nuoH (IPV69_05205), IPV69_23020; NADH-quinone oxidoreductase subunit I: IPV69_17140, IPV69_23025; NADH-quinone oxidoreductase subunit J: IPV69_05210, IPV69_23035; NADH-quinone oxidoreductase subunit K: nuoK (IPV69_23040), nuoK (IPV69_26290); NADH-quinone oxidoreductase subunit L: nuoL (IPV69_23045), nuoL (IPV69_26295); NADH-quinone oxidoreductase subunit M: IPV69_23050, IPV69_26300; NADH-quinone oxidoreductase subunit N: IPV69_02210.
- D-Ribose 5-phosphate <=> 5-Phospho-alpha-D-ribose 1-diphosphate. ATP + D-Ribose 5-phosphate <=> AMP + 5-Phospho-alpha-D-ribose 1-diphosphate (R01049, EC 2.7.6.1). Catalysed by ribose-phosphate pyrophosphokinase: IPV69_16420.
- Thiosulfate <=> Sulfate. Thiosulfate + 5 H2O + 8 Ferricytochrome c <=> 2 Sulfate + 8 Ferrocytochrome c + 10 H+ (R10151). Catalysed by L-cysteine S-thiosulfotransferase: IPV69_19805.
- Plastoquinol + Oxidized plastocyanin => Plastoquinone + Reduced plastocyanin. Plastoquinol + 2 Oxidized plastocyanin + 2 H+ <=> Plastoquinone + 2 Reduced plastocyanin + 4 H+ (R03817, EC 7.1.1.6). Catalysed by cytochrome b6-f complex iron-sulfur subunit: IPV69_07820, IPV69_25530.
- 2-Oxoadipate <=> Glutaryl-CoA. 2-Oxoadipate + CoA + NAD+ <=> Glutaryl-CoA + CO2 + NADH + H+ (R01933, EC 1.2.1.-). Catalysed by dihydrolipoyl dehydrogenase: lpdA; 2-oxoglutarate dehydrogenase E2 component (dihydrolipoamide succinyltransferase): odhB.
- Malonyl-[acyl-carrier protein] + Hexadecanoyl-[acp] <=> 3-Oxostearoyl-[acp]. Hexadecanoyl-[acp] + Malonyl-[acyl-carrier protein] <=> 3-Oxostearoyl-[acp] + Acyl-carrier protein + CO2 (R07762, EC 2.3.1.179). Catalysed by 3-oxoacyl-[acyl-carrier-protein] synthase II: IPV69_02755, IPV69_06410, IPV69_10835, fabF, IPV69_22160, IPV69_22165.
- 3-Oxostearoyl-[acp] <=> (3R)-3-Hydroxyoctadecanoyl-[acyl-carrier protein]. 3-Oxostearoyl-[acp] + NADPH + H+ <=> (3R)-3-Hydroxyoctadecanoyl-[acyl-carrier protein] + NADP+ (R07763, EC 1.1.1.100). Catalysed by 3-oxoacyl-[acyl-carrier protein] reductase: IPV69_07665, IPV69_12635, IPV69_13090, IPV69_14375, fabG.
- (3R)-3-Hydroxyoctadecanoyl-[acyl-carrier protein] <=> (2E)-Octadecenoyl-[acp]. (3R)-3-Hydroxyoctadecanoyl-[acyl-carrier protein] <=> (2E)-Octadecenoyl-[acp] + H2O (R07764, EC 2.3.1.-, 4.2.1.-). Catalysed by 3-hydroxyacyl-[acyl-carrier-protein] dehydratase: IPV69_10850, IPV69_22170, IPV69_22180, IPV69_25555.
- (2E)-Octadecenoyl-[acp] <=> Octadecanoyl-[acyl-carrier protein]. (2E)-Octadecenoyl-[acp] + NADH + H+ <=> Octadecanoyl-[acyl-carrier protein] + NAD+ (R07765, EC 1.3.1.9). Catalysed by enoyl-[acyl-carrier protein] reductase I: IPV69_06605.
- Retinol <=> Retinal. Retinol + NAD+ <=> Retinal + NADH + H+ (R02124, EC 1.1.1.1). Catalysed by alcohol dehydrogenase: IPV69_00270.
- CoA <=> Acyl-carrier protein. CoA + Apo-[acyl-carrier protein] <=> Adenosine 3',5'-bisphosphate + Acyl-carrier protein (R01625, EC 2.7.8.7). Catalysed by holo-[acyl-carrier protein] synthase: acpS (IPV69_21335).
- Episterol <=> 5,7,24(28)-Ergostatrienol. Episterol + 2 Ferrocytochrome b5 + Oxygen + 2 H+ <=> 5,7,24(28)-Ergostatrienol + 2 Ferricytochrome b5 + 2 H2O (R07505). Catalysed by Delta7-sterol 5-desaturase: IPV69_17435.
- Propanoyl-CoA <=> Propanoyl phosphate. Propanoyl-CoA + Orthophosphate <=> Propanoyl phosphate + CoA (R00921, EC 2.3.1.8). Catalysed by putative phosphotransacetylase: IPV69_01230.
- 2,5-Dichloro-4-oxohex-2-enedioate <=> 2,5-Dichloro-carboxymethylenebut-2-en-4-olide. 2,5-Dichloro-carboxymethylenebut-2-en-4-olide + H2O <=> 2,5-Dichloro-4-oxohex-2-enedioate (R06835, EC 3.1.1.45). Catalysed by carboxymethylenebutenolidase: IPV69_17430, IPV69_20320.
- L-Glutamate <=> L-Glutamine. L-Glutamine + H2O <=> L-Glutamate + Ammonia (R00256, EC 3.5.1.2, 6.3.5.5). Catalysed by glutaminase: glsA (IPV69_18610); carbamoyl-phosphate synthase large subunit: carB; carbamoyl-phosphate synthase small subunit: carA; phosphoribosylformylglycinamidine synthase subunit PurQ / glutaminase: purQ.
- 2-Oxoglutaramate <=> 2-Oxoglutarate. 2-Oxoglutaramate + H2O <=> 2-Oxoglutarate + Ammonia (R00269, EC 3.5.1.3). Catalysed by omega-amidase: IPV69_06970.
- L-Glutamate <=> D-Glutamate (R00260, EC 5.1.1.3). Catalysed by glutamate racemase: IPV69_19835.
- 2-Oxoglutarate <=> L-Glutamate. 2 L-Glutamate + NADP+ <=> L-Glutamine + 2-Oxoglutarate + NADPH + H+ (R00114, EC 1.4.1.13). Catalysed by glutamate synthase (NADPH) small chain: IPV69_01510.
- L-Glutamate <=> (S)-1-Pyrroline-5-carboxylate. (S)-1-Pyrroline-5-carboxylate + NAD+ + 2 H2O <=> L-Glutamate + NADH + H+ (R00707, EC 1.2.1.88). Catalysed by RHH-type transcriptional regulator, proline utilization regulon repressor / proline dehydrogenase / delta 1-pyrroline-5-carboxylate dehydrogenase: pruA.
- 2-Oxoglutarate <=> L-Glutamate. L-Glutamate + NAD+ + H2O <=> 2-Oxoglutarate + Ammonia + NADH + H+ (R00243, EC 1.4.1.3). Catalysed by glutamate dehydrogenase (NAD(P)+): IPV69_13715, IPV69_26325.
- 2-Hydroxy-3-oxopropanoate <=> 2-Dehydro-3-deoxy-D-glucarate. 2-Hydroxy-3-oxopropanoate + Pyruvate <=> 2-Dehydro-3-deoxy-D-glucarate (R03277, EC 4.1.2.20). Catalysed by 2-dehydro-3-deoxyglucarate aldolase: IPV69_03245.
- (4R)-4-Hydroxy-2-oxoglutarate <=> L-erythro-4-Hydroxyglutamate. L-erythro-4-Hydroxyglutamate + 2-Oxoglutarate <=> (4R)-4-Hydroxy-2-oxoglutarate + L-Glutamate (R05052, EC 2.6.1.1). Catalysed by aspartate aminotransferase: IPV69_03270.
- L-erythro-4-Hydroxyglutamate <=> L-1-Pyrroline-3-hydroxy-5-carboxylate. L-1-Pyrroline-3-hydroxy-5-carboxylate + NAD+ + 2 H2O <=> L-erythro-4-Hydroxyglutamate + NADH + H+ (R04444, EC 1.2.1.88). Catalysed by RHH-type transcriptional regulator, proline utilization regulon repressor / proline dehydrogenase / delta 1-pyrroline-5-carboxylate dehydrogenase: pruA.
- L-erythro-4-Hydroxyglutamate <=> L-1-Pyrroline-3-hydroxy-5-carboxylate. L-1-Pyrroline-3-hydroxy-5-carboxylate + NADP+ + 2 H2O <=> L-erythro-4-Hydroxyglutamate + NADPH + H+ (R04445, EC 1.2.1.88). Catalysed by RHH-type transcriptional regulator, proline utilization regulon repressor / proline dehydrogenase / delta 1-pyrroline-5-carboxylate dehydrogenase: pruA.
- L-erythro-4-Hydroxyglutamate <=> L-4-Hydroxyglutamate semialdehyde. L-erythro-4-Hydroxyglutamate + NADH + H+ <=> L-4-Hydroxyglutamate semialdehyde + NAD+ + H2O (R05051, EC 1.2.1.88). Catalysed by RHH-type transcriptional regulator, proline utilization regulon repressor / proline dehydrogenase / delta 1-pyrroline-5-carboxylate dehydrogenase: pruA.
- (4R)-4-Hydroxy-2-oxoglutarate <=> L-erythro-4-Hydroxyglutamate. D-Aspartate + (4R)-4-Hydroxy-2-oxoglutarate <=> Oxaloacetate + L-erythro-4-Hydroxyglutamate (R05053, EC 2.6.1.21). Catalysed by D-alanine transaminase: dat (IPV69_16560).
- Glyoxylate <=> Glycolate. Glycolate + Acceptor <=> Glyoxylate + Reduced acceptor (R00476, EC 1.1.99.14). Catalysed by glycolate dehydrogenase FAD-linked subunit: IPV69_25050; glycolate dehydrogenase FAD-binding subunit: IPV69_20785; glycolate dehydrogenase iron-sulfur subunit: IPV69_20780.
- Hydroxypyruvate <=> 2-Hydroxy-3-oxopropanoate (R01394, EC 5.3.1.22). Catalysed by hydroxypyruvate isomerase: IPV69_11040.
- Glycine <=> L-2-Amino-3-oxobutanoic acid. Acetyl-CoA + Glycine <=> CoA + L-2-Amino-3-oxobutanoic acid (R00371, EC 2.3.1.29). Catalysed by glycine C-acetyltransferase: IPV69_20905.
- Glycine <=> L-Threonine. L-Threonine <=> Glycine + Acetaldehyde (R00751, EC 4.1.2.48). Catalysed by threonine aldolase: IPV69_11550.
- L-Threonine <=> L-2-Amino-3-oxobutanoic acid. L-Threonine + NAD+ <=> L-2-Amino-3-oxobutanoic acid + NADH + H+ (R01465, EC 1.1.1.103). Catalysed by threonine 3-dehydrogenase: tdh (IPV69_20900).
- alpha-Aminopropiononitrile <=> Alanine. alpha-Aminopropiononitrile + 2 H2O <=> Alanine + Ammonia (R03542, EC 3.5.5.1). Catalysed by nitrilase: IPV69_26380.
- gamma-Amino-gamma-cyanobutanoate <=> Glutamate. gamma-Amino-gamma-cyanobutanoate + 2 H2O <=> Glutamate + Ammonia (R01887, EC 3.5.5.1). Catalysed by nitrilase: IPV69_26380.
- Acetate <=> Acetyl adenylate. ATP + Acetate <=> Diphosphate + Acetyl adenylate (R00316, EC 6.2.1.1). Catalysed by acetyl-CoA synthetase: acs.
- Acetyl adenylate <=> Acetyl-CoA. Acetyl adenylate + CoA <=> AMP + Acetyl-CoA (R00236, EC 6.2.1.1). Catalysed by acetyl-CoA synthetase: acs.
- alpha-D-Ribose 1,2-cyclic phosphate 5-phosphate <=> D-Ribose 1,5-bisphosphate. alpha-D-Ribose 1,2-cyclic phosphate 5-phosphate + H2O <=> D-Ribose 1,5-bisphosphate (R10205, EC 3.1.4.55). Catalysed by phosphoribosyl 1,2-cyclic phosphate phosphodiesterase: IPV69_24025.
- Acetyl phosphate <=> Acetate. Acetyl phosphate + H2O <=> Acetate + Orthophosphate (R00317, EC 3.6.1.7). Catalysed by acylphosphatase: IPV69_22415.
- Pyruvate <=> Acetyl-CoA. Pyruvate + CoA + NAD+ <=> Acetyl-CoA + CO2 + NADH + H+ (R00209, EC 1.2.1.104). Catalysed by pyruvate dehydrogenase E1 component subunit alpha: IPV69_22235; pyruvate dehydrogenase E1 component subunit beta: IPV69_22230; dihydrolipoyl dehydrogenase: lpdA; pyruvate dehydrogenase E2 component (dihydrolipoyllysine-residue acetyltransferase): IPV69_05125, IPV69_22225.
- Pyruvate <=> (S)-Lactate. (S)-Lactate + NAD+ <=> Pyruvate + NADH + H+ (R00703, EC 1.1.1.27). Catalysed by L-lactate dehydrogenase: IPV69_01175, IPV69_16500.
- L-Cysteate <=> 3-Sulfopyruvate. L-Cysteate + 2-Oxoglutarate <=> 3-Sulfopyruvate + L-Glutamate (R02433, EC 2.6.1.1). Catalysed by aspartate aminotransferase: IPV69_03270.
- Pyruvate <=> D-Alanine. D-Alanine + 2-Oxoglutarate <=> Pyruvate + D-Glutamate (R01148, EC 2.6.1.21). Catalysed by D-alanine transaminase: dat.
- D-Alanine <=> D-Alanyl-D-alanine. ATP + 2 D-Alanine <=> ADP + Orthophosphate + D-Alanyl-D-alanine (R01150, EC 6.3.2.4). Catalysed by D-alanine-D-alanine ligase: IPV69_22705.
- Pyruvate <=> D-Alanine. D-Amino acid + Pyruvate <=> 2-Oxo acid + D-Alanine (R01344, EC 2.6.1.21). Catalysed by D-alanine transaminase: dat.
- 3-Sulfinylpyruvate <=> 3-Sulfino-L-alanine. 3-Sulfino-L-alanine + 2-Oxoglutarate <=> 3-Sulfinylpyruvate + L-Glutamate (R02619, EC 2.6.1.1). Catalysed by aspartate aminotransferase: IPV69_03270.
- L-Cysteine + [Enzyme]-cysteine <=> [Enzyme]-S-sulfanylcysteine. [Enzyme]-cysteine + L-Cysteine <=> [Enzyme]-S-sulfanylcysteine + L-Alanine (R07460, EC 2.8.1.7). Catalysed by cysteine desulfurase: IPV69_06210, IPV69_15615, IPV69_19815.
- Mercaptopyruvate <=> L-Cysteine. L-Cysteine + 2-Oxoglutarate <=> Mercaptopyruvate + Glutamate (R00896, EC 2.6.1.1). Catalysed by aspartate aminotransferase: IPV69_03270.
- Oxaloacetate <=> Phosphoenolpyruvate. Diphosphate + Oxaloacetate <=> Orthophosphate + Phosphoenolpyruvate + CO2 (R00346, EC 4.1.1.38). Catalysed by phosphoenolpyruvate carboxykinase (diphosphate): IPV69_04310.
- Phosphoenolpyruvate <=> Pyruvate. Nucleoside triphosphate + Pyruvate <=> NDP + Phosphoenolpyruvate (R02320, EC 2.7.1.40). Catalysed by pyruvate kinase: pyk.
- Oxaloacetate <=> L-Aspartate. L-Aspartate + H2O + Oxygen <=> Oxaloacetate + Ammonia + Hydrogen peroxide (R00357, EC 1.4.3.16). Catalysed by L-aspartate oxidase: nadB.
- 2-Oxoglutarate <=> Succinyl-CoA. 2-Oxoglutarate + CoA + NAD+ <=> Succinyl-CoA + CO2 + NADH + H+ (R08549, EC 1.2.1.105). Catalysed by 2-oxoglutarate dehydrogenase E1 component: IPV69_19675; dihydrolipoyl dehydrogenase: lpdA; 2-oxoglutarate dehydrogenase E2 component (dihydrolipoamide succinyltransferase): odhB.
- D-Glutamate <=> D-Glutamine. D-Glutamine + H2O <=> D-Glutamate + Ammonia (R01579, EC 3.5.1.2). Catalysed by glutaminase: glsA; phosphoribosylformylglycinamidine synthase subunit PurQ / glutaminase: purQ.
- 2-Hydroxy-6-oxoocta-2,4,7-trienoate <=> 3-Vinylcatechol. 3-Vinylcatechol + Oxygen <=> 2-Hydroxy-6-oxoocta-2,4,7-trienoate (R05404, EC 1.13.11.2). Catalysed by catechol 2,3-dioxygenase: IPV69_26225.
- (S)-3-Hydroxyisobutyrate <=> (S)-Methylmalonate semialdehyde. (S)-3-Hydroxyisobutyrate + NAD+ <=> (S)-Methylmalonate semialdehyde + NADH + H+ (R05066, EC 1.1.1.31). Catalysed by 3-hydroxyisobutyrate dehydrogenase: IPV69_19705.
- (9Z,12Z,15Z)-Octadecatrienoic acid <=> Phosphatidylcholine. Phosphatidylcholine + H2O <=> 1-Acyl-sn-glycero-3-phosphocholine + (9Z,12Z,15Z)-Octadecatrienoic acid (R07859, EC 3.1.1.4). Catalysed by phospholipase A1/A2: IPV69_10435.
- (9Z,12Z,15Z)-Octadecatrienoic acid <=> Phosphatidylcholine. Phosphatidylcholine + H2O <=> 2-Acyl-sn-glycero-3-phosphocholine + (9Z,12Z,15Z)-Octadecatrienoic acid (R07860, EC 3.1.1.32). Catalysed by phospholipase A1/A2: IPV69_10435.
- D-Phenylalanine <=> Phenylpyruvate. D-Phenylalanine + H2O + Quinone <=> Phenylpyruvate + Ammonia + Hydroquinone (R01374, EC 1.4.5.1). Catalysed by D-amino-acid dehydrogenase: IPV69_06405.
- D-Phenylalanine <=> Phenylpyruvate. D-Phenylalanine + 2-Oxoglutarate <=> Phenylpyruvate + D-Glutamate (R01582, EC 2.6.1.21). Catalysed by D-alanine transaminase: dat.
- 2-Phenylacetamide <=> Phenylacetic acid. 2-Phenylacetamide + H2O <=> Phenylacetic acid + Ammonia (R02540, EC 3.5.1.4). Catalysed by amidase: IPV69_16010.
- L-Phenylalanine <=> 2-Phenylacetamide. L-Phenylalanine + Oxygen <=> 2-Phenylacetamide + CO2 (R00698, EC 1.11.1.21). Catalysed by catalase-peroxidase: katG (IPV69_00020).
- 4-Coumaryl alcohol <=> p-Hydroxyphenyl lignin (R04007, EC 1.11.1.21). Catalysed by catalase-peroxidase: katG.
- Coniferyl alcohol <=> Guaiacyl lignin (R02596, EC 1.11.1.21). Catalysed by catalase-peroxidase: katG.
- Sinapyl alcohol <=> Syringyl lignin (R03919, EC 1.11.1.21). Catalysed by catalase-peroxidase: katG.
- Itaconate <=> Itaconyl-CoA. ATP + Itaconate + CoA <=> ADP + Orthophosphate + Itaconyl-CoA (R02404, EC 6.2.1.5). Catalysed by succinyl-CoA synthetase alpha subunit: sucD; succinyl-CoA synthetase beta subunit: sucC.
- D-Fructose 6-phosphate <=> D-Fructose 1,6-bisphosphate. Diphosphate + D-Fructose 6-phosphate <=> Orthophosphate + D-Fructose 1,6-bisphosphate (R00764, EC 2.7.1.90). Catalysed by ATP-dependent phosphofructokinase / diphosphate-dependent phosphofructokinase: IPV69_24310.
